# Pertussis - Hydrogenophaga sp. ANAO-22
KEGG pathway hyda05133
Organism: Hydrogenophaga sp. ANAO-22 (Prokaryotes > Bacteria > Betaproteobacteria > Hydrogenophaga)
Projected from a reference pathway through KEGG orthologs, so not all of it need apply to this organism.
Class: Human Diseases > Infectious disease: bacterial

Interactions and regulation (reference wiring, genes placed by orthology)
- ABSY19_07575 [fhaB] is linked to Glycolipid (relation type not given).

Genes
- ABSY19_00645: TolC family protein [K12340]
- ABSY19_05400: TolC family outer membrane protein [K12340]
- ABSY19_07575: filamentous hemagglutinin N-terminal domain-containing protein [K15125]
